KBase model GCF_001042595.1: Valine, leucine and isoleucine degradation
Organism: Bifidobacterium dentium JCM 1195 = DSM 20436
3 reactions and 1 gene.
The model file names no subsystems; reactions are grouped by the subsystem or pathway that their identifiers have in BiGG, VMH, KEGG or MetaCyc, so a group may be only a fragment of its pathway.

- 2-Oxoglutarate + L-Isoleucine <-> L-Glutamate + 3MOP in the cytosol. L-Isoleucine:2-oxoglutarate aminotransferase (EC 2.6.1.42), encoded by BBDE_RS05205.
- 2-Oxoglutarate + L-Valine <-> L-Glutamate + 3-Methyl-2-oxobutanoate in the cytosol. L-Valine:2-oxoglutarate aminotransferase (EC 2.6.1.42, 2.6.1.6), encoded by BBDE_RS05205.
- 2-Oxoglutarate + L-Leucine <-> L-Glutamate + 4MOP in the cytosol. L-Leucine:2-oxoglutarate aminotransferase (EC 2.6.1.42, 2.6.1.6, 2.6.1.67), encoded by BBDE_RS05205.